Glycolysis / Gluconeogenesis in Chlamydia trachomatis L2c
Subsystem of 887712.6 (emmamglass/PATHGENN), a genome-scale metabolic model of Chlamydia trachomatis L2c. It holds 18 reactions and 15 genes.
The model file names no subsystems; reactions are grouped by the subsystem or pathway that their identifiers have in BiGG, VMH, KEGG or MetaCyc, so a group may be only a fragment of its pathway.
The model names genes by KEGG entries, such as ctr:CT_710. These are probably homologs, not this organism's own genes.

1. Itp:Oxaloacetate Carboxy-Lyase (Adding Itp; Phosphoenolpyruvate-Forming) (rxn00519_c), EC 4.1.1.32
   ITP + Oxaloacetate => IDP + CO2 + Phosphoenolpyruvate  (cytosol)
   Genes: ctr:CT_710

2. Gtp:Oxaloacetate Carboxy-Lyase (Adding Gtp;Phosphoenolpyruvate-Forming) (rxn00305_c), EC 4.1.1.32
   Oxaloacetate + GTP <=> CO2 + GDP + Phosphoenolpyruvate  (cytosol)
   Genes: ctr:CT_710

3. ATP:pyruvate 2-O-phosphotransferase (rxn35242_c), EC 2.7.1.40
   ADP + Phosphoenolpyruvate + H+ <=> ATP + Pyruvate  (cytosol)
   Genes: ctrp:L11322_00343

4. pyruvate dehydrogenase E1 component alpha subunit (rxn31361_c), EC 1.2.4.1, 2.2.1.6, 4.1.1.1
   Pyruvate + TPP + H+ => 2-Hydroxyethyl-ThPP + CO2  (cytosol)
   Genes: ctrp:L11322_00252 or ctrp:L11322_00251

5. 2-(alpha-Hydroxyethyl)thiamine diphosphate:lipoamide (rxn34254_c), EC 1.2.4.1
   Lipoamide + 2-Hydroxyethyl-ThPP <=> TPP + S-Acetyldihydrolipoamide  (cytosol)
   Genes: ctrp:L11322_00252 or ctrp:L11322_00251

6. DIHYDLIPACETRANS-RXN (rxn38077_c), EC 2.3.1.12
   Acetyl-CoA + Dihydrolipoamide <=> CoA + S-Acetyldihydrolipoamide  (cytosol)
   Genes: ctrp:L11322_00253

7. 14-3-2-protein (rxn37953_c), EC 4.2.1.11
   2-Phospho-D-glycerate <=> H2O + Phosphoenolpyruvate  (cytosol)
   Genes: ctrp:L11322_00615

8. 2-Phospho-D-glycerate 2,3-phosphomutase (rxn35234_c), EC 5.4.2.1, 5.4.2.11, 5.4.2.12
   3-Phosphoglycerate <=> 2-Phospho-D-glycerate  (cytosol)
   Genes: ctr:CT_722

9. Enzyme N6-(Dihydrolipoyl)Lysine:Nad+ Oxidoreductase; Dihydrolipoyl Dehydrogenase (rxn31329_c), EC 1.8.1.4
   NAD + Dihydrolipoamide-E <=> Enzyme N6-(lipoyl)lysine + NADH + H+  (cytosol)
   Genes: ctrp:L11322_00585

10. 3-PGK (rxn38257_c), EC 2.7.2.3
   ATP + 3-Phosphoglycerate <=> 1,3-Bisphospho-D-glycerate + ADP  (cytosol)
   Genes: ctrp:L11322_00733

11. 3-phosphoglyceraldehyde dehydrogenase (rxn38113_c), EC 1.2.1.12, 1.2.1.59
   NAD + Phosphate + Glyceraldehyde3-phosphate <=> NADH + H+ + 1,3-Bisphospho-D-glycerate  (cytosol)
   Genes: ctrp:L11322_00532

12. Phosphoglucomutase (rxn33867_c), EC 5.4.2.2, 5.4.2.5
   Glucose-1-phosphate <=> D-glucose-6-phosphate  (cytosol)
   Genes: salx:SALLE_v1c03860

13. Glucose-6-Phosphate Isomerase (rxn34220_c), EC 5.1.3.15, 5.3.1.9
   D-glucose-6-phosphate <=> beta-D-Glucose 6-phosphate  (cytosol)
   Genes: ctrp:L11322_00392

14. Glucose-6-Phosphate Isomerase (rxn33486_c), EC 5.3.1.9
   beta-D-Glucose 6-phosphate <=> D-fructose-6-phosphate  (cytosol)
   Genes: ctrp:L11322_00392

15. RXN-6182 (rxn38399_c), EC 5.3.1.9
   6-O-phosphonato-alpha-D-glucopyranose <=> 6-O-phosphonato-beta-D-fructofuranose  (cytosol)
   Genes: ctrp:L11322_00392

16. 6-phosphofructokinase (rxn38004_c), EC 2.7.1.11
   6-O-phosphonato-beta-D-fructofuranose + ATP <=> 1,6-di-O-phosphonato-beta-D-fructofuranose + ADP + H+  (cytosol)
   Genes: ctrp:L11322_00207

17. 1,6-Diphosphofructose aldolase (rxn38097_c), EC 4.1.2.13
   1,6-di-O-phosphonato-beta-D-fructofuranose <=> Glycerone-phosphate + Glyceraldehyde3-phosphate  (cytosol)
   Genes: ctrp:L11322_00219

18. Triosephosphate Isomerase (rxn33035_c), EC 5.3.1.1
   Glyceraldehyde3-phosphate <=> Glycerone-phosphate  (cytosol)
   Genes: cto:CTL2C_29

Genes: ctr:CT_710, ctrp:L11322_00207, ctrp:L11322_00252, ctrp:L11322_00251, ctr:CT_722, ctrp:L11322_00585, ctrp:L11322_00733, ctrp:L11322_00343, salx:SALLE_v1c03860, ctrp:L11322_00615, ctrp:L11322_00532, ctrp:L11322_00219, cto:CTL2C_29, ctrp:L11322_00253, ctrp:L11322_00392